Pathway: 2-Oxocarboxylic acid metabolism - Mycolicibacterium aurum
KEGG pathway mauu01210
Organism: Mycolicibacterium aurum (Prokaryotes > Bacteria > Actinomycetota > Mycolicibacterium)
Projected from a reference pathway through KEGG orthologs, so not all of it need apply to this organism.
Class: Pathway map

Valine/isoleucine biosynthesis, pyruvate => valine / 2-oxobutanoate => isoleucine (module M00019, complete in this genome)
1. Pyruvate => (S)-2-Acetolactate. (S)-2-Acetolactate + CO2 <=> 2 Pyruvate (R00226, EC 2.2.1.6). Catalysed by acetolactate synthase I/II/III large subunit: ilvB (NCTC10437_00161), ilvB1 (NCTC10437_01973), budB (NCTC10437_02197), oxc (NCTC10437_04671), mdlC_2 (NCTC10437_04975); acetolactate synthase I/III small subunit: ilvH (NCTC10437_01974).
2. (S)-2-Acetolactate <=> 3-Hydroxy-3-methyl-2-oxobutanoic acid (R05071, EC 1.1.1.86). Catalysed by ketol-acid reductoisomerase: ilvC (NCTC10437_01975).
3. 3-Hydroxy-3-methyl-2-oxobutanoic acid => (R)-2,3-Dihydroxy-3-methylbutanoate. (R)-2,3-Dihydroxy-3-methylbutanoate + NADP+ <=> 3-Hydroxy-3-methyl-2-oxobutanoic acid + NADPH + H+ (R04440, EC 1.1.1.86). Catalysed by ketol-acid reductoisomerase: ilvC.
Alternative to steps 2-3: (S)-2-Acetolactate => (R)-2,3-Dihydroxy-3-methylbutanoate. (R)-2,3-Dihydroxy-3-methylbutanoate + NADP+ <=> (S)-2-Acetolactate + NADPH + H+ (R04439, EC 1.1.1.86). Catalysed by ketol-acid reductoisomerase: ilvC.
4. (R)-2,3-Dihydroxy-3-methylbutanoate => 3-Methyl-2-oxobutanoic acid. (R)-2,3-Dihydroxy-3-methylbutanoate <=> 3-Methyl-2-oxobutanoic acid + H2O (R04441, EC 4.2.1.9). Catalysed by dihydroxy-acid dehydratase: ilvD_1 (NCTC10437_00189).
5. 3-Methyl-2-oxobutanoic acid <=> L-Valine. L-Valine + 2-Oxoglutarate <=> 3-Methyl-2-oxobutanoic acid + L-Glutamate (R01214, EC 2.6.1.42). Catalysed by branched-chain amino acid aminotransferase: ilvE_1 (NCTC10437_03459), ilvE_2 (NCTC10437_04246).
6. New starting compound: 2-Oxobutanoate => (S)-2-Aceto-2-hydroxybutanoate. Pyruvate + 2-Oxobutanoate <=> (S)-2-Aceto-2-hydroxybutanoate + CO2 (R08648, EC 2.2.1.6). Catalysed by acetolactate synthase I/II/III large subunit: ilvB, ilvB1, budB, oxc, mdlC_2; acetolactate synthase I/III small subunit: ilvH.
7. (S)-2-Aceto-2-hydroxybutanoate <=> (R)-3-Hydroxy-3-methyl-2-oxopentanoate (R05069, EC 1.1.1.86). Catalysed by ketol-acid reductoisomerase: ilvC.
8. (R)-3-Hydroxy-3-methyl-2-oxopentanoate => (R)-2,3-Dihydroxy-3-methylpentanoate. (R)-2,3-Dihydroxy-3-methylpentanoate + NADP+ <=> (R)-3-Hydroxy-3-methyl-2-oxopentanoate + NADPH + H+ (R05068, EC 1.1.1.86). Catalysed by ketol-acid reductoisomerase: ilvC.
9. (R)-2,3-Dihydroxy-3-methylpentanoate => (S)-3-Methyl-2-oxopentanoic acid. (R)-2,3-Dihydroxy-3-methylpentanoate <=> (S)-3-Methyl-2-oxopentanoic acid + H2O (R05070, EC 4.2.1.9). Catalysed by dihydroxy-acid dehydratase: ilvD_1.
10. (S)-3-Methyl-2-oxopentanoic acid <=> L-Isoleucine. L-Isoleucine + 2-Oxoglutarate <=> (S)-3-Methyl-2-oxopentanoic acid + L-Glutamate (R02199, EC 2.6.1.42). Catalysed by branched-chain amino acid aminotransferase: ilvE_1, ilvE_2.

Citrate cycle, first carbon oxidation, oxaloacetate => 2-oxoglutarate (module M00010, complete in this genome)
1. Oxaloacetate + Acetyl-CoA => Citrate. Citrate + CoA <=> Acetyl-CoA + H2O + Oxaloacetate (R00351, EC 2.3.3.1). Catalysed by citrate synthase: mmgD (NCTC10437_01563), gltA2 (NCTC10437_04751), citA (NCTC10437_04754).
2. Citrate => Isocitrate. Citrate <=> cis-Aconitate + H2O (R01325, EC 4.2.1.3). Catalysed by aconitate hydratase: acnA (NCTC10437_02597). Then: Isocitrate <=> cis-Aconitate + H2O (R01900, EC 4.2.1.3). Catalysed by aconitate hydratase: acnA. Alternatively: Citrate <=> Isocitrate (R01324, EC 4.2.1.3). Catalysed by aconitate hydratase: acnA.
3. Isocitrate => 2-Oxoglutarate. Isocitrate + NADP+ <=> Oxalosuccinate + NADPH + H+ (R01899, EC 1.1.1.42). Catalysed by isocitrate dehydrogenase: icd (NCTC10437_03078). Then: Oxalosuccinate <=> 2-Oxoglutarate + CO2 (R00268, EC 1.1.1.42). Catalysed by isocitrate dehydrogenase: icd. Alternatively: Isocitrate + NADP+ <=> 2-Oxoglutarate + CO2 + NADPH + H+ (R00267, EC 1.1.1.42). Catalysed by isocitrate dehydrogenase: icd.

Ornithine biosynthesis, glutamate => ornithine (module M00028, complete in this genome)
1. L-Glutamate => N-Acetyl-L-glutamate. Acetyl-CoA + L-Glutamate <=> CoA + N-Acetyl-L-glutamate (R00259, EC 2.3.1.1). Catalysed by amino-acid N-acetyltransferase: argA (NCTC10437_02235); glutamate N-acetyltransferase / amino-acid N-acetyltransferase: argJ (NCTC10437_03161); N-acetylglutamate synthase: NCTC10437_00584.
2. N-Acetyl-L-glutamate => N-Acetyl-L-glutamate 5-phosphate. ATP + N-Acetyl-L-glutamate <=> ADP + N-Acetyl-L-glutamate 5-phosphate (R02649, EC 2.7.2.8). Catalysed by acetylglutamate kinase: argB (NCTC10437_03160).
3. N-Acetyl-L-glutamate 5-phosphate => N-Acetyl-L-glutamate 5-semialdehyde. N-Acetyl-L-glutamate 5-semialdehyde + Orthophosphate + NADP+ <=> N-Acetyl-L-glutamate 5-phosphate + NADPH + H+ (R03443, EC 1.2.1.38). Catalysed by N-acetyl-gamma-glutamyl-phosphate reductase: argC (NCTC10437_03162).
4. N-Acetyl-L-glutamate 5-semialdehyde => N-Acetylornithine. N-Acetylornithine + 2-Oxoglutarate <=> N-Acetyl-L-glutamate 5-semialdehyde + L-Glutamate (R02283, EC 2.6.1.11). Catalysed by acetylornithine/N-succinyldiaminopimelate aminotransferase: argD (NCTC10437_03159).
5. N-Acetylornithine => L-Ornithine. N-Acetylornithine + L-Glutamate <=> L-Ornithine + N-Acetyl-L-glutamate (R02282, EC 2.3.1.35). Catalysed by glutamate N-acetyltransferase / amino-acid N-acetyltransferase: argJ.

Leucine biosynthesis, 2-oxoisovalerate => 2-oxoisocaproate (module M00432, complete in this genome)
1. 3-Methyl-2-oxobutanoic acid + Acetyl-CoA => alpha-Isopropylmalate. alpha-Isopropylmalate + CoA <=> Acetyl-CoA + 3-Methyl-2-oxobutanoic acid + H2O (R01213, EC 2.3.3.13). Catalysed by 2-isopropylmalate synthase: leuA (NCTC10437_05256).
2. alpha-Isopropylmalate => (2R,3S)-3-Isopropylmalate. alpha-Isopropylmalate <=> 2-Isopropylmaleate + H2O (R03968, EC 4.2.1.33). Catalysed by 3-isopropylmalate/(R)-2-methylmalate dehydratase large subunit: leuC (NCTC10437_01988); 3-isopropylmalate/(R)-2-methylmalate dehydratase small subunit: leuD (NCTC10437_01989). Then: (2R,3S)-3-Isopropylmalate <=> 2-Isopropylmaleate + H2O (R04001, EC 4.2.1.33). Catalysed by 3-isopropylmalate/(R)-2-methylmalate dehydratase large subunit: leuC; 3-isopropylmalate/(R)-2-methylmalate dehydratase small subunit: leuD.
3. (2R,3S)-3-Isopropylmalate => 4-Methyl-2-oxopentanoate. (2R,3S)-3-Isopropylmalate + NAD+ <=> (2S)-2-Isopropyl-3-oxosuccinate + NADH + H+ (R04426, EC 1.1.1.85). Catalysed by 3-isopropylmalate dehydrogenase: leuB (NCTC10437_01980). Then: 4-Methyl-2-oxopentanoate + CO2 <=> (2S)-2-Isopropyl-3-oxosuccinate (R01652). Non-enzymatic.

Isoleucine biosynthesis, pyruvate => 2-oxobutanoate (module M00535, partly present)
1. Pyruvate => (R)-2-Methylmalate. Reaction R07399. No gene is listed for this step.
2. (R)-2-Methylmalate => 2-Methylmaleate. (R)-2-Methylmalate <=> 2-Methylmaleate + H2O (R03896, EC 4.2.1.35). Catalysed by 3-isopropylmalate/(R)-2-methylmalate dehydratase large subunit: leuC; 3-isopropylmalate/(R)-2-methylmalate dehydratase small subunit: leuD.
3. 2-Methylmaleate => D-erythro-3-Methylmalate. 2-Methylmaleate + H2O <=> D-erythro-3-Methylmalate (R03898, EC 4.2.1.35). Catalysed by 3-isopropylmalate/(R)-2-methylmalate dehydratase large subunit: leuC; 3-isopropylmalate/(R)-2-methylmalate dehydratase small subunit: leuD.
4. D-erythro-3-Methylmalate => 2-Oxobutanoate. 2-Oxobutanoate + CO2 + NADH + H+ <=> D-erythro-3-Methylmalate + NAD+ (R00994, EC 1.1.1.85). Catalysed by 3-isopropylmalate dehydrogenase: leuB.

Further reactions
L-Aspartate => 4-Phospho-L-aspartate. ATP + L-Aspartate <=> ADP + 4-Phospho-L-aspartate (R00480, EC 2.7.2.4). Catalysed by aspartate kinase: lysC (NCTC10437_05246).
4-Phospho-L-aspartate => L-Aspartate 4-semialdehyde. L-Aspartate 4-semialdehyde + Orthophosphate + NADP+ <=> 4-Phospho-L-aspartate + NADPH + H+ (R02291, EC 1.2.1.11). Catalysed by aspartate-semialdehyde dehydrogenase: asd (NCTC10437_05245).
2-Oxoglutarate <=> L-Glutamate. L-Alanine + 2-Oxoglutarate <=> Pyruvate + L-Glutamate (R00258, EC 2.6.1.2). Catalysed by alanine-synthesizing transaminase: NCTC10437_00448.
2-Oxoglutarate => Succinyl-CoA. 2 Reduced ferredoxin + Succinyl-CoA + CO2 + 2 H+ <=> 2 Oxidized ferredoxin + 2-Oxoglutarate + CoA (R01197, EC 1.2.7.11, 1.2.7.3). Catalysed by 2-oxoglutarate/2-oxoacid ferredoxin oxidoreductase subunit alpha: NCTC10437_03746; 2-oxoglutarate/2-oxoacid ferredoxin oxidoreductase subunit beta: NCTC10437_03745.
2-Oxoglutarate => Succinyl-CoA. 2-Oxoglutarate + CoA + NAD+ <=> Succinyl-CoA + CO2 + NADH + H+ (R08549, EC 1.2.1.105). Catalysed by dihydrolipoyl dehydrogenase: lpd (NCTC10437_00653); multifunctional 2-oxoglutarate metabolism enzyme: kgd (NCTC10437_04206).
2-Oxoadipate => Glutaryl-CoA. 2-Oxoadipate + CoA + NAD+ <=> Glutaryl-CoA + CO2 + NADH + H+ (R01933, EC 1.2.1.-). Catalysed by dihydrolipoyl dehydrogenase: lpd.
Pyruvate => Acetyl-CoA. Pyruvate + CoA + NAD+ <=> Acetyl-CoA + CO2 + NADH + H+ (R00209, EC 1.2.1.104). Catalysed by pyruvate dehydrogenase E1 component: aceE (NCTC10437_03509); dihydrolipoyl dehydrogenase: lpd; pyruvate dehydrogenase E2 component (dihydrolipoyllysine-residue acetyltransferase): dlaT (NCTC10437_03465), pdhC (NCTC10437_04795).
Pyruvate => Acetyl-CoA. 2 Reduced ferredoxin + Acetyl-CoA + CO2 + 2 H+ <=> 2 Oxidized ferredoxin + Pyruvate + CoA (R01196, EC 1.2.7.11). Catalysed by 2-oxoglutarate/2-oxoacid ferredoxin oxidoreductase subunit alpha: NCTC10437_03746; 2-oxoglutarate/2-oxoacid ferredoxin oxidoreductase subunit beta: NCTC10437_03745.
3-Methyl-2-oxobutanoic acid => 2-Methylpropanoyl-CoA. 3-Methyl-2-oxobutanoic acid + CoA + NAD+ <=> 2-Methylpropanoyl-CoA + CO2 + NADH + H+ (R01210, EC 1.2.1.25). Catalysed by dihydrolipoyl dehydrogenase: lpd; 2-oxoisovalerate dehydrogenase E1 component: pdhB_1 (NCTC10437_02319), pdhB_2 (NCTC10437_04796).
2-Oxobutanoate <=> (S)-2-Aminobutanoate. (S)-2-Aminobutanoate + 2-Oxoglutarate <=> 2-Oxobutanoate + L-Glutamate (R10991, EC 2.6.1.42). Catalysed by branched-chain amino acid aminotransferase: ilvE_1, ilvE_2.
(S)-3-Methyl-2-oxopentanoic acid => (S)-2-Methylbutanoyl-CoA. (S)-3-Methyl-2-oxopentanoic acid + CoA + NAD+ <=> (S)-2-Methylbutanoyl-CoA + CO2 + NADH + H+ (R03171, EC 1.2.1.25). Catalysed by dihydrolipoyl dehydrogenase: lpd; 2-oxoisovalerate dehydrogenase E1 component: pdhB_1, pdhB_2.
alpha-Isopropylmalate => (2R,3S)-3-Isopropylmalate. (2R,3S)-3-Isopropylmalate <=> alpha-Isopropylmalate (R10170, EC 4.2.1.33). Catalysed by 3-isopropylmalate/(R)-2-methylmalate dehydratase large subunit: leuC; 3-isopropylmalate/(R)-2-methylmalate dehydratase small subunit: leuD.
(2R,3S)-3-Isopropylmalate => 4-Methyl-2-oxopentanoate. (2R,3S)-3-Isopropylmalate + NAD+ <=> 4-Methyl-2-oxopentanoate + CO2 + NADH + H+ (R10052, EC 1.1.1.85). Catalysed by 3-isopropylmalate dehydrogenase: leuB.
4-Methyl-2-oxopentanoate <=> L-Leucine. L-Leucine + 2-Oxoglutarate <=> 4-Methyl-2-oxopentanoate + L-Glutamate (R01090, EC 2.6.1.42). Catalysed by branched-chain amino acid aminotransferase: ilvE_1, ilvE_2.
4-Methyl-2-oxopentanoate => 3-Methylbutanoyl-CoA. 4-Methyl-2-oxopentanoate + CoA + NAD+ <=> 3-Methylbutanoyl-CoA + CO2 + NADH + H+ (R01651, EC 1.2.1.25). Catalysed by dihydrolipoyl dehydrogenase: lpd; 2-oxoisovalerate dehydrogenase E1 component: pdhB_1, pdhB_2.
2-(2'-Methylthio)ethylmalic acid <=> 3-(2'-Methylthio)ethylmalic acid (R08620, EC 4.2.1.170). Catalysed by 3-isopropylmalate/(R)-2-methylmalate dehydratase large subunit: leuC.
Links 2-Oxo-5-methylthiopentanoic acid and Homomethionine. 2-Oxo-5-methylthiopentanoic acid + L-Amino acid <=> Homomethionine + 2-Oxo acid (R08622, EC 2.6.1.-). Catalysed by branched-chain amino acid aminotransferase: ilvE_1, ilvE_2.
2-(3'-Methylthio)propylmalic acid <=> 3-(3'-Methylthio)propylmalic acid (R08624, EC 4.2.1.170). Catalysed by 3-isopropylmalate/(R)-2-methylmalate dehydratase large subunit: leuC.
Links 2-Oxo-6-methylthiohexanoic acid and Dihomomethionine. 2-Oxo-6-methylthiohexanoic acid + L-Amino acid <=> Dihomomethionine + 2-Oxo acid (R08626, EC 2.6.1.-). Catalysed by branched-chain amino acid aminotransferase: ilvE_1, ilvE_2.
2-(4'-Methylthio)butylmalic acid <=> 3-(4'-Methylthio)butylmalic acid (R08628, EC 4.2.1.170). Catalysed by 3-isopropylmalate/(R)-2-methylmalate dehydratase large subunit: leuC.
2-(5'-Methylthio)pentylmalic acid <=> 3-(5'-Methylthio)pentylmalic acid (R08634, EC 4.2.1.170). Catalysed by 3-isopropylmalate/(R)-2-methylmalate dehydratase large subunit: leuC.
2-(6'-Methylthio)hexylmalic acid <=> 3-(6'-Methylthio)hexylmalic acid (R08641, EC 4.2.1.170). Catalysed by 3-isopropylmalate/(R)-2-methylmalate dehydratase large subunit: leuC.
2-(7'-Methylthio)heptylmalic acid <=> 3-(7'-Methylthio)heptylmalic acid (R08645, EC 4.2.1.170). Catalysed by 3-isopropylmalate/(R)-2-methylmalate dehydratase large subunit: leuC.

Modules complete in this genome
Valine/isoleucine biosynthesis, pyruvate => valine / 2-oxobutanoate => isoleucine (M00019)
Ornithine biosynthesis, glutamate => ornithine (M00028)
Citrate cycle, first carbon oxidation, oxaloacetate => 2-oxoglutarate (M00010)
Citrate cycle, second carbon oxidation, 2-oxoglutarate => oxaloacetate (M00011)
Leucine biosynthesis, 2-oxoisovalerate => 2-oxoisocaproate (M00432)
Pyruvate oxidation, pyruvate => acetyl-CoA (M00307)
